One subsystem of Zea_mays_SEED_model (dengxiao01/model_contorl), a genome-scale metabolic model of Zea mays: 22 reactions.
The model file names no subsystems; reactions are grouped by the subsystem or pathway that their identifiers have in BiGG, VMH, KEGG or MetaCyc, so a group may be only a fragment of its pathway.

1. NAD+ phosphohydrolase, EC 3.6.1.22, 3.6.1.9
   H2O + NAD -> AMP + 2 H+ + Nicotinamide ribonucleotide  (cytosol_0)
   Genes: unknown gene

2. ATP:nicotinamide-nucleotide adenylyltransferase, EC 2.7.7.1, 2.7.7.18
   ATP + Nicotinamide ribonucleotide <-> NAD + PPi  (cytosol_0)
   Genes: unknown gene

3. Nicotinamide D-ribonucleotide phosphoribohydrolase, EC 3.2.2.14, 3.2.2.6
   H2O + Nicotinamide ribonucleotide -> H+ + ribose-5-phosphate + Nicotinamide  (cytosol_0)
   Genes: unknown gene

4. Nicotinamide amidohydrolase, EC 3.5.1.19, 3.5.1.4
   H2O + Nicotinamide -> NH3 + Niacin  (cytosol_0)
   Genes: unknown gene

5. S-Adenosyl-L-methionine:nicotinate N-methyltransferase, EC 2.1.1.7
   S-Adenosyl-L-methionine + Niacin <-> S-Adenosyl-homocysteine + Gynesine  (cytosol_0)
   Genes: unknown gene

6. Nicotinate D ribonucleotide diphosphate phosphoribosyltransferase, EC 2.4.2.11
   PRPP + Niacin -> PPi + Nicotinate ribonucleotide  (cytosol_0)
   Genes: unknown gene

7. ATP:nicotinamide-nucleotide adenylyltransferase, EC 2.7.7.1, 2.7.7.18
   ATP + Nicotinate ribonucleotide <-> PPi + Deamido-NAD  (cytosol_0)
   Genes: unknown gene

8. deamido NAD plus ammonia ligase AMP forming, EC 6.3.1.5, 6.3.5.1
   ATP + NH3 + Deamido-NAD -> NAD + PPi + AMP + 2 H+  (cytosol_0)
   Genes: unknown gene

9. Nicotinamide ribonucleotide phosphohydrolase, EC 3.1.3.5
   H2O + Nicotinamide ribonucleotide <-> Phosphate + N-Ribosylnicotinamide  (cytosol_0)
   Genes: unknown gene

10. ATP:N-ribosylnicotinamide 5'-phosphotransferase, EC 2.7.1.22
   ATP + N-Ribosylnicotinamide -> ADP + H+ + Nicotinamide ribonucleotide  (cytosol_0)
   Genes: unknown gene

11. NAD+ phosphohydrolase, EC 3.6.1.22, 3.6.1.9
   H2O + NAD -> AMP + 2 H+ + Nicotinamide ribonucleotide  (stroma_0)
   Genes: unknown gene

12. ATP:NAD+ 2'-phosphotransferase, EC 2.7.1.23
   ATP + NAD -> NADP + ADP + H+  (cytosol_0)
   Genes: unknown gene

13. ATP:NAD+ 2'-phosphotransferase, EC 2.7.1.23
   ATP + NAD -> NADP + ADP + H+  (stroma_0)
   Genes: unknown gene

14. NADPH:NAD+ oxidoreductase (B-specific), EC 1.6.1.1, 1.6.1.2, 1.6.1.3
   NAD + NADPH <-> NADH + NADP  (cytosol_0)
   Genes: unknown gene

15. NADP plus 2 phosphohydrolase, EC 3.1.3.-, 3.1.3.2
   H2O + NADP <-> NAD + Phosphate  (cytosol_0)
   Genes: unknown gene

16. L aspartate oxygen oxidoreductase, EC 1.4.3.16
   O2 + L-Aspartate -> H2O2 + H+ + Iminoaspartate  (cytosol_0)
   Genes: unknown gene

17. glycerone phosphate iminosuccinate alkyltransferase cyclizing, EC 2.5.1.72
   2 H2O + Phosphate + Quinolinate <-> Glycerone-phosphate + Iminoaspartate  (cytosol_0)
   Genes: unknown gene

18. L aspartate oxygen oxidoreductase d0, EC 1.4.3.16
   O2 + L-Aspartate -> H2O2 + H+ + Iminoaspartate  (stroma_0)
   Genes: unknown gene

19. glycerone phosphate iminosuccinate alkyltransferase cyclizing d0, EC 2.5.1.72
   2 H2O + Phosphate + Quinolinate <-> Glycerone-phosphate + Iminoaspartate  (stroma_0)
   Genes: unknown gene

20. ATP beta D ribosylnicotinate 5 phosphotransferase, EC 2.7.1.173, 2.7.1.22
   ATP + Nicotinate D-ribonucleoside -> ADP + H+ + Nicotinate ribonucleotide  (cytosol_0)
   Genes: unknown gene

21. Nicotinate nucleotide pyrophosphate phosphoribosyltransferase carboxylating, EC 2.4.2.19
   H+ + PRPP + Quinolinate -> CO2 + PPi + Nicotinate ribonucleotide  (cytosol_0)
   Genes: unknown gene

22. Nicotinate nucleotide pyrophosphate phosphoribosyltransferase carboxylating d0, EC 2.4.2.19
   H+ + PRPP + Quinolinate -> CO2 + PPi + Nicotinate ribonucleotide  (stroma_0)
   Genes: unknown gene

Subsystem: Nicotinate and nicotinamide metabolism